iCBI665 (TrinhLab/ctherm-gem): Peptidoglycan Metabolism
Organism: an organism or community that the file does not name
4 reactions and 3 genes.
The model file names no subsystems; reactions are grouped by the subsystem or pathway that their identifiers have in BiGG, VMH, KEGG or MetaCyc, so a group may be only a fragment of its pathway.

reaction | equation | compartment | EC | gene rule | PMID
UDP N acetyl D glucosamine N acetyl alpha D muramyloyl L Ala gamma D Glu L Lys D Ala D Ala diphosphoundecaprenol 4 beta N acetylglucosaminlytransferase | MurAcoyl L Ala D gamma Glu L Lys D Ala D Ala diphospho undecaprenol + UDP N acetylglucosamine => Undecaprenyl diphospho N acetylmuramoyl N acetylglucosamine L alanyl gamma D glutamyl L lysyl D alanyl D alanine + UDP | cytosol_0 | 2.4.1.227 | CLO1313_RS06310_CDS_1 [CLO1313_RS06310] | -
Undecaprenyl diphospho N acetylmuramoyl N acetylglucosamine L alanyl gamma D glutamyl L lysyl D alanyl D alanine ammonia ligase ADP forming | ATP + NH3 + Undecaprenyl diphospho N acetylmuramoyl N acetylglucosamine L alanyl gamma D glutamyl L lysyl D alanyl D alanine => ADP + H plus + Phosphate + Undecaprenyl diphospho N acetylmuramoyl N acetylglucosamine L alanyl D isoglutaminyl L lysyl D alanyl D alanine | cytosol_0 | 6.3.1.2, 6.3.5.- | Unknown [U] | -
UDP N acetylmuramoyl L alanyl D glutamate L lysine ligase | ATP + L Lysine + UDP N acetylmuramoyl L alanyl D glutamate => ADP + H plus + Phosphate + UDP N acetylmuramoyl L alanyl gamma D glutamyl L lysine | cytosol_0 | 6.3.2.7 | Unknown [U] | -
UDP N acetylmuramoyl L alanyl D glutamyl L lysine alanyl D alanine | Ala + ATP + UDP N acetylmuramoyl L alanyl gamma D glutamyl L lysine => ADP + H plus + Phosphate + UDPMurAcoyl L Ala D gamma Glu L Lys D Ala D Ala | cytosol_0 | 6.3.2.10 | CLO1313_RS06295_CDS_1 [CLO1313_RS06295] | -

Genes: CLO1313_RS06295_CDS_1, CLO1313_RS06310_CDS_1, Unknown